Pentose and glucuronate interconversions in Staphylococcus aureus subsp aureus 21236
Subsystem of AGORA2 Staphylococcus aureus subsp aureus 21236, a genome-scale metabolic model of Staphylococcus aureus subsp aureus 21236, version 2.01. It holds 3 reactions and 3 genes.

reaction | equation | compartment | EC | gene rule | PMID
L-arabinitol:NADP oxidoreductase | L-arabinitol + NADP+ <-> L-arabinose + H+ + NADPH | cytosol | 1.1.1.21 | SA21236_RS08565 or SA21236_RS12835 | -
L-ribulose-5-phosphate 3-epimerase | L-Ribulose 5-phosphate <-> L-Xylulose 5-phosphate | cytosol | 5.1.3.22, 5.-.-.- | 904739.3.1581_38.peg | -
UDPglucoseNAD+ oxidoreductase | H2O + 2 NAD+ + UDPglucose <-> 3 H+ + 2 NADH + UDP-D-glucuronate | cytosol | 1.1.1.22 | - | -